One subsystem of KEGGModel (opencobra/cobratoolbox), a genome-scale metabolic model of an organism or community that the file does not name: 22 reactions.
The model file names no subsystems; reactions are grouped by the subsystem or pathway that their identifiers have in BiGG, VMH, KEGG or MetaCyc, so a group may be only a fragment of its pathway.

1. UDPglucose:lipopolysaccharide glucosyltransferase
   udpg + LPS ⇌ UDP C9H11N2O12P2 + D-Glucosyllipopolysaccharide  (cytosol)

2. UDP-N-acetyl-D-glucosamine:lipopolysaccharide
   UDP-N-acetyl-D-glucosamine + LPS ⇌ UDP C9H11N2O12P2 + N-Acetyl-D-glucosaminyllipopolysaccharide  (cytosol)

3. UDPgalactose:lipopolysaccharide 3-alpha-D-galactosyltransferase
   UDPgalactose + LPS ⇌ UDP C9H11N2O12P2 + 3-alpha-D-Galactosyl-[lipopolysaccharide glucose]  (cytosol)

4. UDP-2,3-bis(3-hydroxytetradecanoyl)-beta-D-glucosamine:2,3-bis-(3-
   UDP-2,3-bis(3-hydroxytetradecanoyl)glucosamine + 2,3-Bis(3-hydroxytetradecanoyl)-beta-D-glucosaminyl 1-phosphate ⇌ UDP C9H11N2O12P2 + Lipid A Disaccharide  (cytosol)

5. ATP:2,3,2',3'-tetrakis(3-hydroxytetradecanoyl)-D-glucosaminyl-beta-
   ATP C10H12N5O13P3 + Lipid A Disaccharide ⇌ ADP C10H12N5O10P2 + Lipid IV(A)  (cytosol)

6. 3-deoxy-D-manno-octulosonic acid transferase
   CMP-KDO + Lipid IV(A) ⇌ CMP C9H12N3O8P + KDO-lipid IV(A)  (cytosol)

7. 3-deoxy-D-manno-octulosonic acid transferase
   CMP-KDO + KDO-lipid IV(A) ⇌ CMP C9H12N3O8P + KDO(2)-lipid IV(A)  (cytosol)

8. 3-deoxy-D-manno-octulosonic acid transferase
   CMP-KDO + KDO-lipid IV(A) ⇌ CMP C9H12N3O8P + kdo2-lipid iva  (cytosol)

9. Endotoxin Synthesis (lauroyl transferase)
   ACP + KDO(2)-lipid IV(A) with laurate ⇌ Dodecanoyl-ACP (n-C12:0ACP) + KDO(2)-lipid IV(A)  (cytosol)

10. 2-Dehydro-3-deoxy-D-octonate-8-phosphate
   Phosphate + 3-Deoxy-D-manno-octulosonate 8-phosphate ⇌ H2O + pep + D-Arabinose 5-phosphate  (cytosol)

11. 3-Deoxy-D-manno-octulosonate-8-phosphate 8-phosphohydrolase
   H2O + 3-Deoxy-D-manno-octulosonate 8-phosphate ⇌ Phosphate + kdo  (cytosol)

12. CTP:3-deoxy-D-manno-octulosonate cytidylyltransferase
   CTP C9H12N3O14P3 + kdo ⇌ Diphosphate + CMP-KDO  (cytosol)

13. UDP-2,3-bis(3-hydroxytetradecanoyl)glucosamine diphosphatase
   H2O + UDP-2,3-bis(3-hydroxytetradecanoyl)glucosamine ⇌ UMP C9H11N2O9P + 2,3-Bis(3-hydroxytetradecanoyl)-beta-D-glucosaminyl 1-phosphate  (cytosol)

14. sedoheptulose 7-phosphate isomerase
   s7p ⇌ D-Glycero-D-manno-heptose 7-phosphate  (cytosol)

15. D-glycero-D-manno-heptose 7-phosphate kinase
   ATP C10H12N5O13P3 + D-Glycero-D-manno-heptose 7-phosphate ⇌ ADP C10H12N5O10P2 + D-Glycero-D-manno-heptose 1,7-bisphosphate  (cytosol)

16. D-glycero-D-manno-heptose 1,7-bisphosphate phosphatase
   H2O + D-Glycero-D-manno-heptose 1,7-bisphosphate ⇌ Phosphate + D-Glycero-D-manno-heptose 1-phosphate  (cytosol)

17. D-glycero-D-manno-hepose 1-phosphate adenyltransferase
   ATP C10H12N5O13P3 + D-Glycero-D-manno-heptose 1-phosphate ⇌ Diphosphate + adphep-DD  (cytosol)

18. ADP-D-glycero-D-manno-heptose 6-epimerase
   adphep-DD ⇌ adphep-LD  (cytosol)

19. UDP-3-O-(3-hydroxymyristoyl)glucosamine acyltransferase
   ACP + UDP-2,3-bis(3-hydroxytetradecanoyl)glucosamine ⇌ UDP-3-O-(3-hydroxytetradecanoyl)-D-glucosamine + (R)-3-Hydroxytetradecanoyl-[acyl-carrier protein]  (cytosol)

20. (R)-3-Hydroxytetradecanoly-[acyl-carrier-protein]:UDP-N-acetyl-
   UDP-N-acetyl-D-glucosamine + (R)-3-Hydroxytetradecanoyl-[acyl-carrier protein] ⇌ ACP + UDP-3-O-(3-hydroxytetradecanoyl)-N-acetylglucosamine  (cytosol)

21. Endotoxin Synthesis (myristoyl transferase)
   ACP + lipa ⇌ Myristoyl-ACP (n-C14:0ACP) + KDO(2)-lipid IV(A) with laurate  (cytosol)

22. UDP-3-O-acetylglucosamine deacetylase
   H2O + UDP-3-O-(3-hydroxytetradecanoyl)-N-acetylglucosamine ⇌ ac + UDP-3-O-(3-hydroxytetradecanoyl)-D-glucosamine  (cytosol)

Subsystem: Lipopolysaccharide biosynthesis